One subsystem of AGORA2 Escherichia coli DEC14C, a genome-scale metabolic model of Escherichia coli DEC14C, version 2.01: 12 reactions and 20 genes.

- L-alanine ⇌ D-alanine in the cytosol. Alanine Racemase (EC 5.1.1.1), encoded by 868203.3.1459.peg or 868203.3.1460.peg or 868203.3.4779.peg.
- 2 D-alanine + ATP → ADP + D-Alanyl-D-alanine + proton + hydrogenphosphate in the cytosol. D-alanine--D-alanine ligase (EC 6.3.2.4), no gene assigned.
- D-alanine + Flavin adenine dinucleotide oxidized + Water → Flavin adenine dinucleotide reduced + Ammonium + Pyruvate in the cytosol. D-Amino acid dehydrogenase (EC 1.4.99.1), encoded by WP_001266908.1 or BD97_RS16640.
- N-acetyl-L-aspartate(2-) + Water → Acetate + L-aspartate in the cytosol. N-Acetyl-L-Aspartate Amidohydrolase (EC 3.5.1.15), encoded by BD97_RS13665.
- L-aspartate + ATP + L-citrulline → AMP + N(omega)-(L-Arginino)succinate + proton + Diphosphate in the cytosol. Argininosuccinate Synthase (EC 6.3.4.5), encoded by 868203.3.3746_23.peg.
- N(omega)-(L-Arginino)succinate ⇌ L-arginine + Fumarate in the cytosol. Argininosuccinate Lyase (EC 4.3.2.1), encoded by 868203.3.1421_25.peg or 868203.3.4681_26.peg.
- L-aspartate + ATP + L-glutamine + Water → AMP + L-asparagine + L-glutamate + proton + Diphosphate in the cytosol. Asparagine Synthase (Glutamine-Hydrolysing) (EC 6.3.5.4), encoded by 868203.3.849_11.peg.
- L-aspartate + ATP + Ammonium ⇌ ADP + L-asparagine + proton + hydrogenphosphate in the cytosol. L Aspartate ammonia ligase ADP forming, encoded by BD97_RS07400.
- L-asparagine + Water → L-aspartate + Ammonium in the cytosol. L-Asparagine Amidohydrolase / Cyanoamino Acid Metabolism / Nitrogen Metabolism Ec:3.5.1.1 Ec:3.5.1.38, encoded by 868203.3.2145_16.peg or 868203.3.3429_15.peg.
- L-aspartate + ATP + Ammonium → AMP + L-asparagine + proton + Diphosphate in the cytosol. asparagine synthetase (EC 6.3.1.1), encoded by 868203.3.4418.peg.
- L-aspartate → Fumarate + Ammonium in the cytosol. L-aspartase (EC 4.3.1.1), encoded by WP_000069437.1 or BD97_RS01190.
- 2-Oxoglutarate + L-aspartate ⇌ L-glutamate + Oxaloacetate in the cytosol. Aspartate Transaminase (EC 2.6.1.1), encoded by 868203.3.1205.peg or 868203.3.1688.peg or 868203.3.1689.peg or 868203.3.5117.peg.

Subsystem: Alanine and aspartate metabolism